Streptomycin biosynthesis in an organism or community that the file does not name
Subsystem of Mycoplasma_L_sp__MAG_03__testmultiplegenomes_RAST_fbamodel_SEED_model (TheMEMOLab/SalmonMicrobialGenomeAtlas_SMGA), a genome-scale metabolic model of an organism or community that the file does not name. It holds 4 reactions and 3 genes.
The model file names no subsystems; reactions are grouped by the subsystem or pathway that their identifiers have in BiGG, VMH, KEGG or MetaCyc, so a group may be only a fragment of its pathway.

1. dTDP-6-deoxy-L-mannose:NADP+ 4-oxidoreductase, EC 1.1.1.133
   NADP + dTDP-rhamnose <-> NADPH + H+ + dTDP-4-oxo-L-rhamnose  (cytosol_0)
   Genes: Mycoplasma_L_sp._MAG_03__testmultiplegenomes.RAST.CDS.1271

2. dTDP-4-dehydro-6-deoxy-D-glucose 3,5-epimerase, EC 5.1.3.13
   dTDP-4-oxo-6-deoxy-D-glucose <-> dTDP-4-oxo-L-rhamnose  (cytosol_0)
   Genes: Mycoplasma_L_sp._MAG_03__testmultiplegenomes.RAST.CDS.1282 or Mycoplasma_L_sp._MAG_03__testmultiplegenomes.RAST.CDS.1281

3. dTTP:alpha-D-glucose-1-phosphate thymidylyltransferase, EC 2.7.7.24
   TTP + Glucose-1-phosphate -> PPi + dTDPglucose  (cytosol_0)
   Genes: unknown gene

4. dTDPglucose 4,6-hydro-lyase, EC 4.2.1.46
   dTDPglucose -> dTDP-4-oxo-6-deoxy-D-glucose + H2O  (cytosol_0)
   Genes: unknown gene

Genes: Mycoplasma_L_sp._MAG_03__testmultiplegenomes.RAST.CDS.1282, Mycoplasma_L_sp._MAG_03__testmultiplegenomes.RAST.CDS.1281, Mycoplasma_L_sp._MAG_03__testmultiplegenomes.RAST.CDS.1271